bin94.mdl (vicru93/Community-scale-metabolic-modelling-in-AD): Pyruvate metabolism
Organism: an organism or community that the file does not name
3 reactions and 6 genes.
The model file names no subsystems; reactions are grouped by the subsystem or pathway that their identifiers have in BiGG, VMH, KEGG or MetaCyc, so a group may be only a fragment of its pathway.

reaction | equation | compartment | EC | gene rule | PMID
rxn01241_c0: Dihydrolipoamide:NAD+ oxidoreductase | NAD + Dihydrolipoamide ⇌ NADH + H+ + Lipoamide | cytosol | 1.8.1.4 | (bin94.fa_assembly.RAST.CDS.1762 and bin94.fa_assembly.RAST.CDS.1762_mRNA) or (bin94.fa_assembly.RAST.CDS.1801_mRNA and bin94.fa_assembly.RAST.CDS.1801) | -
rxn00251_c0: phosphate:oxaloacetate carboxy-lyase (adding phosphate;phosphoenolpyruvate-forming) | H2O + CO2 + Phosphoenolpyruvate → Phosphate + Oxaloacetate + H+ | cytosol | 4.1.1.31 | - | -
rxn00162_c0: oxaloacetate carboxy-lyase (pyruvate-forming) | Oxaloacetate + H+ → CO2 + Pyruvate | cytosol | 1.1.1.40, 4.1.1.112, 1.1.1.38, 4.1.1.3 | bin94.fa_assembly.RAST.CDS.399 and bin94.fa_assembly.RAST.CDS.399_mRNA | -

Genes: bin94.fa_assembly.RAST.CDS.399, bin94.fa_assembly.RAST.CDS.399_mRNA, bin94.fa_assembly.RAST.CDS.1762, bin94.fa_assembly.RAST.CDS.1762_mRNA, bin94.fa_assembly.RAST.CDS.1801_mRNA, bin94.fa_assembly.RAST.CDS.1801